Sulfur metabolism in Azospira oryzae (strain ATCC BAA-33 / DSM 13638 / PS)
Subsystem of Path2Models BMID000000140236, a genome-scale metabolic model of Azospira oryzae (strain ATCC BAA-33 / DSM 13638 / PS). It holds 11 reactions and 22 genes.
The model assigns no subsystems; reactions are grouped by the KEGG pathway of their KEGG reaction, so a group may be only a fragment of its pathway. Arrows are two-way because the pipeline did not curate directions.

1. O3-acetyl-L-serine:hydrogen-sulfide 2-amino-2-carboxyethyltransferase (MNXR30965_i), EC 2.5.1.47, 2.5.1.49, 2.5.1.65, 4.2.99.8
   acetate + L-cysteine zwitterion ⇌ O-acetyl-L-serine zwitterion + hydrogen sulfide  (intracellular)
   Genes: Dsui_1954 or Dsui_2521 or Dsui_3208 or MetaCyc_GHAS_1954_MONOMER or MetaCyc_GHAS_2043_MONOMER or MetaCyc_GHAS_2520_MONOMER or MetaCyc_GHAS_3207_MONOMER

2. acetyl-CoA:L-serine O-acetyltransferase (MNXR4808_i), EC 2.3.1.30
   CoA + O-acetyl-L-serine zwitterion ⇌ acetyl-CoA(4-) + L-serine  (intracellular)
   Genes: Dsui_2113 or Dsui_2368 or MetaCyc_GHAS_2113_MONOMER or MetaCyc_GHAS_2367_MONOMER

3. O4-succinyl-L-homoserine:hydrogen sulfide S-(3-amino-3-carboxypropyl)transferase (MNXR32404_i), EC 2.5.1.-, 2.5.1.48, 4.2.99.9
   O-succinyl-L-homoserinate(1-) + hydrogen sulfide ⇌ homocysteine zwitterion + succinate(2-)  (intracellular)
   Genes: Dsui_3185 or Dsui_0429 or MetaCyc_GHAS_3184_MONOMER

4. hydrogen-sulfide:NADP+ oxidoreductase (MNXR32737_i), EC 1.8.1.2, 1.8.2.2
   3 H2O + 3 NADP(+) + hydrogen sulfide ⇌ 3 H(+) + 3 NADPH + HSO(3)(-)  (intracellular)
   Genes: Dsui_1662 or Dsui_1986 or MetaCyc_GHAS_1986_MONOMER

5. adenosine 3',5'-bisphosphate,sulfite:oxidized-thioredoxin oxidoreductase (3'-phosphoadenosine-5'-phosphosulfate -forming) (MNXR4102_i), EC 1.8.4.8
   H(+) + thioredoxin disulfide + adenosine 3',5'-bisphosphate + HSO(3)(-) ⇌ thioredoxin + 3'-phosphoadenosine-5'-phosphosulfate  (intracellular)
   Genes: Dsui_1984

6. ATP:adenylylsulfate 3'-phosphotransferase (MNXR513_i), EC 2.7.1.25
   H(+) + 3'-phosphoadenosine-5'-phosphosulfate + ADP ⇌ adenosine 5'-phosphosulfate + ATP  (intracellular)
   Genes: MetaCyc_GHAS_1982_MONOMER

7. ATP:sulfate adenylyltransferase (MNXR4764_i), EC 2.7.7.4
   H(+) + ATP + sulfate ⇌ diphosphate(3-) + adenosine 5'-phosphosulfate  (intracellular)
   Genes: Dsui_1982 or Dsui_1983 or MetaCyc_GHAS_1982_MONOMER or MetaCyc_GHAS_1983_MONOMER

8. ADP:sulfate adenylyltransferase (MNXR4859_i), EC 2.7.7.5
   H(+) + sulfate + ADP ⇌ adenosine 5'-phosphosulfate + phosphate  (intracellular)
   Genes: Dsui_1982 or Dsui_1983

9. Adenylylsulfate sulfohydrolase (MNXR5457_i), EC 3.6.2.1
   H2O + adenosine 5'-phosphosulfate ⇌ 2 H(+) + AMP + sulfate  (intracellular)
   Genes: Dsui_1982 or Dsui_1983

10. Hydrogen-sulfide:ferredoxin oxidoreductase (MNXR56739_i), EC 1.8.7.1
   8 H(+) + 3 reduced ferredoxin + HSO(3)(-) ⇌ 3 oxidized ferredoxin + 3 H2O + hydrogen sulfide  (intracellular)
   Genes: Dsui_1662 or Dsui_1986

11. hydrogen-sulfide:acceptor oxidoreductase (MNXR56720_i), EC 1.8.99.1
   3 H2O + hydrogen sulfide + an oxidized electron acceptor ⇌ 6 H(+) + AH2 + HSO(3)(-)  (intracellular)
   Genes: Dsui_1662 or Dsui_1986

Genes: Dsui_1982, Dsui_1983, MetaCyc_GHAS_1982_MONOMER, MetaCyc_GHAS_1983_MONOMER, Dsui_3185, Dsui_0429, MetaCyc_GHAS_3184_MONOMER, Dsui_1954, Dsui_2521, Dsui_3208, MetaCyc_GHAS_1954_MONOMER, MetaCyc_GHAS_2043_MONOMER, MetaCyc_GHAS_2520_MONOMER, MetaCyc_GHAS_3207_MONOMER, Dsui_2113, Dsui_2368, MetaCyc_GHAS_2113_MONOMER, MetaCyc_GHAS_2367_MONOMER, Dsui_1984, Dsui_1662, Dsui_1986, MetaCyc_GHAS_1986_MONOMER